One subsystem of Path2Models BMID000000142460, a genome-scale metabolic model of Mycobacterium canettii CIPT 140060008: 6 reactions and 4 genes.
The model assigns no subsystems; reactions are grouped by the KEGG pathway of their KEGG reaction, so a group may be only a fragment of its pathway. Arrows are two-way because the pipeline did not curate directions.

reaction | equation | compartment | EC | gene rule | PMID
D-glycero-beta-D-manno-heptose-7-phosphate aldose-ketose-isomerase | sedoheptulose 7-phosphate(2-) <=> D-glycero-beta-D-manno-heptose 7-phosphate | intracellular | 5.3.1.28 | BN44_10136 | -
D-glycero-beta-D-manno-heptose 1,7-bisphosphate 7-phosphohydrolase | D-glycero-beta-D-manno-heptose 1,7-bisphosphate + H2O <=> D-glycero-beta-D-manno-heptose 1-phosphate + phosphate | intracellular | 3.1.3.82 | BN44_10137 | -
R05146 | (KDO)2-(lauroyl)-lipid IVA + holo-[acyl-carrier protein] <=> a dodecanoyl-[acp] + (KDO)2-lipid IVA | intracellular | 2.3.1.- | BN44_60074 | -
ATP:D-glycero-alpha-D-manno-heptose 7-phosphate 1-phosphotransferase | H(+) + D-glycero-alpha-D-manno-heptose 1,7-bisphosphate + ADP <=> ATP + D-glycero-alpha-D-manno-heptose 7-phosphate | intracellular | 2.7.1.168 | BN44_10139 | -
D-glycero-alpha-D-manno-heptose 7-phosphate aldose-ketose-isomerase | sedoheptulose 7-phosphate(2-) <=> D-glycero-alpha-D-manno-heptose 7-phosphate | intracellular | 5.3.1.28 | BN44_10136 | -
D-glycero-alpha-D-manno-heptose 1,7-bisphosphate 7-phosphohydrolase | H2O + D-glycero-alpha-D-manno-heptose 1,7-bisphosphate <=> D-glycero-alpha-D-manno-heptose 1-phosphate + phosphate | intracellular | 3.1.3.83 | BN44_10137 | -

Genes: BN44_10136, BN44_10137, BN44_60074, BN44_10139

Subsystem: Lipopolysaccharide biosynthesis